Transport, extracellular in Bifidobacterium dentium ATCC 27678 (part 4 of 4)
Subsystem of AGORA2 Bifidobacterium dentium ATCC 27678, a genome-scale metabolic model of Bifidobacterium dentium ATCC 27678, version 2.01. It holds 478 reactions and 103 genes.

358. beta-glucuronidase reaction product export SKF 104557  (N-Despropyl Ropinirole)
   SKF 104557 (N-Despropyl Ropinirole) [cytosol] → SKF 104557 (N-Despropyl Ropinirole) [extracellular space]

359. Predicted glucuronide ABC transporter SKF 96990 Glucuronide
   ATP [cytosol] + H2O [cytosol] + SKF 96990 Glucuronide [extracellular space] → ADP [cytosol] + H+ [cytosol] + phosphate [cytosol] + SKF 96990 Glucuronide [cytosol]
   Genes: 473819.7.841_59.peg or 473819.7.842_61.peg or 473819.7.843_60.peg

360. beta-glucuronidase reaction product export SKF 96990
   SKF 96990 [cytosol] → SKF 96990 [extracellular space]

361. Predicted glucuronide ABC transporter SKF 89124 Glucuronide
   ATP [cytosol] + H2O [cytosol] + SKF 89124 Glucuronide [extracellular space] → ADP [cytosol] + H+ [cytosol] + phosphate [cytosol] + SKF 89124 Glucuronide [cytosol]
   Genes: 473819.7.841_59.peg or 473819.7.842_61.peg or 473819.7.843_60.peg

362. beta-glucuronidase reaction product export Hydroxy Ropinirole
   Hydroxy Ropinirole [cytosol] → Hydroxy Ropinirole [extracellular space]

363. Predicted glucuronide ABC transporter rosuvastatin-glucuronide
   ATP [cytosol] + H2O [cytosol] + rosuvastatin-glucuronide [extracellular space] → ADP [cytosol] + H+ [cytosol] + phosphate [cytosol] + rosuvastatin-glucuronide [cytosol]
   Genes: 473819.7.841_59.peg or 473819.7.842_61.peg or 473819.7.843_60.peg

364. beta-glucuronidase reaction product export rosuvastatin
   rosuvastatin [cytosol] → rosuvastatin [extracellular space]

365. Predicted glucuronide ABC transporter R-6-Hydroxywarfarin Glucuronate
   R-6-Hydroxywarfarin Glucuronate [extracellular space] + ATP [cytosol] + H2O [cytosol] → R-6-Hydroxywarfarin Glucuronate [cytosol] + ADP [cytosol] + H+ [cytosol] + phosphate [cytosol]
   Genes: 473819.7.841_59.peg or 473819.7.842_61.peg or 473819.7.843_60.peg

366. beta-glucuronidase reaction product export R-6-Hydroxywarfarin
   R-6-Hydroxywarfarin [cytosol] → R-6-Hydroxywarfarin [extracellular space]

367. Predicted glucuronide ABC transporter R-7-Hydroxy Warfarin Glucuronate
   R-7-Hydroxy Warfarin Glucuronate [extracellular space] + ATP [cytosol] + H2O [cytosol] → R-7-Hydroxy Warfarin Glucuronate [cytosol] + ADP [cytosol] + H+ [cytosol] + phosphate [cytosol]
   Genes: 473819.7.841_59.peg or 473819.7.842_61.peg or 473819.7.843_60.peg

368. beta-glucuronidase reaction product export R-7-Hydroxywarfarin
   R-7-Hydroxywarfarin [cytosol] → R-7-Hydroxywarfarin [extracellular space]

369. Predicted glucuronide ABC transporter R-8-Hydroxywarfarin Glucuronate
   R-8-Hydroxywarfarin Glucuronate [extracellular space] + ATP [cytosol] + H2O [cytosol] → R-8-Hydroxywarfarin Glucuronate [cytosol] + ADP [cytosol] + H+ [cytosol] + phosphate [cytosol]
   Genes: 473819.7.841_59.peg or 473819.7.842_61.peg or 473819.7.843_60.peg

370. beta-glucuronidase reaction product export R-8-Hydroxywarfarin
   R-8-Hydroxywarfarin [cytosol] → R-8-Hydroxywarfarin [extracellular space]

371. salicin transport via PEP:Pyr PTS
   Phosphoenolpyruvate [cytosol] + Salicin [extracellular space] → Pyruvate [cytosol] + Salicin 6-phosphate [cytosol]
   Genes: 6666666.58910.peg.258 and 6666666.58910.peg.478 and 6666666.58910.peg.258 and 6666666.58910.peg.258

372. D sorbitol transport via PEPPyr PTS
   Phosphoenolpyruvate [cytosol] + D-glucitol [extracellular space] → Pyruvate [cytosol] + D-Sorbitol 6-phosphate [cytosol]
   Genes: 6666666.58910.peg.478

373. beta-glucuronidase reaction product export Sb-611855 (Intermediate Of M3)
   Sb-611855 (Intermediate Of M3) [cytosol] → Sb-611855 (Intermediate Of M3) [extracellular space]

374. beta-glucuronidase reaction product export Sb_Y (Intermediate Of M4)
   Sb_Y (Intermediate Of M4) [cytosol] → Sb_Y (Intermediate Of M4) [extracellular space]

375. Predicted glucuronide ABC transporter SCH 488128
   ATP [cytosol] + H2O [cytosol] + SCH 488128 [extracellular space] → ADP [cytosol] + H+ [cytosol] + phosphate [cytosol] + SCH 488128 [cytosol]
   Genes: 473819.7.841_59.peg or 473819.7.842_61.peg or 473819.7.843_60.peg

376. Predicted glucuronide ABC transporter SCH 57871 Glucuronide
   ATP [cytosol] + H2O [cytosol] + SCH 57871 Glucuronide [extracellular space] → ADP [cytosol] + H+ [cytosol] + phosphate [cytosol] + SCH 57871 Glucuronide [cytosol]
   Genes: 473819.7.841_59.peg or 473819.7.842_61.peg or 473819.7.843_60.peg

377. beta-glucuronidase reaction product export SCH 57871
   SCH 57871 [cytosol] → SCH 57871 [extracellular space]

378. L-serine reversible transport via proton symport
   H+ [extracellular space] + L-serine [extracellular space] ⇌ H+ [cytosol] + L-serine [cytosol]

379. Predicted glucuronide ABC transporter Nw 1689 Acyl Glucuronide
   ATP [cytosol] + H2O [cytosol] + Nw 1689 Acyl Glucuronide [extracellular space] → ADP [cytosol] + H+ [cytosol] + phosphate [cytosol] + Nw 1689 Acyl Glucuronide [cytosol]
   Genes: 473819.7.841_59.peg or 473819.7.842_61.peg or 473819.7.843_60.peg

380. beta-glucuronidase reaction product export Nw 1689 (N-Dealkylated Safinamide)
   Nw 1689 (N-Dealkylated Safinamide) [cytosol] → Nw 1689 (N-Dealkylated Safinamide) [extracellular space]

381. Predicted glucuronide ABC transporter Sulfathiazole Glucuronide
   ATP [cytosol] + H2O [cytosol] + Sulfathiazole Glucuronide [extracellular space] → ADP [cytosol] + H+ [cytosol] + phosphate [cytosol] + Sulfathiazole Glucuronide [cytosol]
   Genes: 473819.7.841_59.peg or 473819.7.842_61.peg or 473819.7.843_60.peg

382. beta-glucuronidase reaction product export Sulfathiazole
   Sulfathiazole [cytosol] → Sulfathiazole [extracellular space]

383. Siroheme transport via ABC system
   ATP [cytosol] + H2O [cytosol] + Siroheme [extracellular space] → ADP [cytosol] + H+ [cytosol] + phosphate [cytosol] + Siroheme [cytosol]

384. Predicted glucuronide ABC transporter simvastatin-acyl-glucuronide
   ATP [cytosol] + H2O [cytosol] + simvastatin-acyl-glucuronide [extracellular space] → ADP [cytosol] + H+ [cytosol] + phosphate [cytosol] + simvastatin-acyl-glucuronide [cytosol]
   Genes: 473819.7.841_59.peg or 473819.7.842_61.peg or 473819.7.843_60.peg

385. Predicted glucuronide ABC transporter 2-Sulfamoylacetylphenol Glucuronide
   ATP [cytosol] + H2O [cytosol] + 2-Sulfamoylacetylphenol Glucuronide [extracellular space] → ADP [cytosol] + H+ [cytosol] + phosphate [cytosol] + 2-Sulfamoylacetylphenol Glucuronide [cytosol]
   Genes: 473819.7.841_59.peg or 473819.7.842_61.peg or 473819.7.843_60.peg

386. beta-glucuronidase reaction product export 2-Sulfamoylacetylphenol
   2-Sulfamoylacetylphenol [cytosol] → 2-Sulfamoylacetylphenol [extracellular space]

387. beta-glucuronidase reaction product export simvastatin dihydroxy acid form
   simvastatin dihydroxy acid form [cytosol] → simvastatin dihydroxy acid form [extracellular space]

388. Predicted glucuronide ABC transporter SN38 glucuronide
   ATP [cytosol] + H2O [cytosol] + SN38 glucuronide [extracellular space] → ADP [cytosol] + H+ [cytosol] + phosphate [cytosol] + SN38 glucuronide [cytosol]
   Genes: 473819.7.841_59.peg or 473819.7.842_61.peg or 473819.7.843_60.peg

389. beta-glucuronidase reaction product export SN-38 (active metabolite of irinotecan)
   SN-38 [cytosol] → SN-38 [extracellular space]

390. spermidine transport via ABC system, EC 3.6.3.31
   ATP [cytosol] + H2O [cytosol] + Spermidine [extracellular space] → ADP [cytosol] + H+ [cytosol] + phosphate [cytosol] + Spermidine [cytosol]
   Genes: 6666666.58910.peg.826 and 6666666.58910.peg.829 and 6666666.58910.peg.827

391. Predicted glucuronide ABC transporter Sulfinpyrazone Glucuronide
   ATP [cytosol] + H2O [cytosol] + Sulfinpyrazone Glucuronide [extracellular space] → ADP [cytosol] + H+ [cytosol] + phosphate [cytosol] + Sulfinpyrazone Glucuronide [cytosol]
   Genes: 473819.7.841_59.peg or 473819.7.842_61.peg or 473819.7.843_60.peg

392. Predicted glucuronide ABC transporter Sulfinpyrazone Sulfone Glucuronide
   ATP [cytosol] + H2O [cytosol] + Sulfinpyrazone Sulfone Glucuronide [extracellular space] → ADP [cytosol] + H+ [cytosol] + phosphate [cytosol] + Sulfinpyrazone Sulfone Glucuronide [cytosol]
   Genes: 473819.7.841_59.peg or 473819.7.842_61.peg or 473819.7.843_60.peg

393. beta-glucuronidase reaction product export Sulfinpyrazone Sulfone
   Sulfinpyrazone Sulfone [cytosol] → Sulfinpyrazone Sulfone [extracellular space]

394. beta-glucuronidase reaction product export Sulfinpyrazone
   Sulfinpyrazone [cytosol] → Sulfinpyrazone [extracellular space]

395. Predicted glucuronide ABC transporter Sitagliptin M3 (Ether Glucuronide Conjugate Of A Hydroxylated Derivative)
   ATP [cytosol] + H2O [cytosol] + Sitagliptin M3 (Ether Glucuronide Conjugate Of A Hydroxylated Derivative) [extracellular space] → ADP [cytosol] + H+ [cytosol] + phosphate [cytosol] + Sitagliptin M3 (Ether Glucuronide Conjugate Of A Hydroxylated Derivative) [cytosol]
   Genes: 473819.7.841_59.peg or 473819.7.842_61.peg or 473819.7.843_60.peg

396. Predicted glucuronide ABC transporter Sitagliptin M4 (N-Carbomyl Glucuronide Conjugate)
   ATP [cytosol] + H2O [cytosol] + Sitagliptin M4 (N-Carbomyl Glucuronide Conjugate) [extracellular space] → ADP [cytosol] + H+ [cytosol] + phosphate [cytosol] + Sitagliptin M4 (N-Carbomyl Glucuronide Conjugate) [cytosol]
   Genes: 473819.7.841_59.peg or 473819.7.842_61.peg or 473819.7.843_60.peg

397. beta-glucuronidase reaction product export Sitagliptin
   Sitagliptin [cytosol] → Sitagliptin [extracellular space]

398. stachyose transport via ABC system (import)
   ATP [cytosol] + H2O [cytosol] + Stachyose [extracellular space] → ADP [cytosol] + H+ [cytosol] + phosphate [cytosol] + Stachyose [cytosol]

399. succinate transport via proton symport
   H+ [extracellular space] + Succinate [extracellular space] ⇌ H+ [cytosol] + Succinate [cytosol]

400. sucrose transport via PEP:Pyr PTS, EC 2.7.1.69
   Phosphoenolpyruvate [cytosol] + Sucrose [extracellular space] → Pyruvate [cytosol] + Sucrose 6-phosphate [cytosol]
   Genes: 6666666.58910.peg.478

401. Predicted glucuronide ABC transporter S-4-Hydroxywarfarin Glucuronate
   S-4-Hydroxywarfarin Glucuronate [extracellular space] + ATP [cytosol] + H2O [cytosol] → S-4-Hydroxywarfarin Glucuronate [cytosol] + ADP [cytosol] + H+ [cytosol] + phosphate [cytosol]
   Genes: 473819.7.841_59.peg or 473819.7.842_61.peg or 473819.7.843_60.peg

402. beta-glucuronidase reaction product export S-4-Hydroxywarfarin
   S-4-Hydroxywarfarin [cytosol] → S-4-Hydroxywarfarin [extracellular space]

403. Predicted glucuronide ABC transporter S-6-Hydroxywarfarin Glucuronate
   S-6-Hydroxywarfarin Glucuronate [extracellular space] + ATP [cytosol] + H2O [cytosol] → S-6-Hydroxywarfarin Glucuronate [cytosol] + ADP [cytosol] + H+ [cytosol] + phosphate [cytosol]
   Genes: 473819.7.841_59.peg or 473819.7.842_61.peg or 473819.7.843_60.peg

404. beta-glucuronidase reaction product export S-6-Hydroxywarfarin
   S-6-Hydroxywarfarin [cytosol] → S-6-Hydroxywarfarin [extracellular space]

405. Predicted glucuronide ABC transporter N-(2-Methyl-3-Chlorophenyl)-Anthranilic Acid
   ATP [cytosol] + H2O [cytosol] + N-(2-Methyl-3-Chlorophenyl)-Anthranilic Acid [extracellular space] → ADP [cytosol] + H+ [cytosol] + phosphate [cytosol] + N-(2-Methyl-3-Chlorophenyl)-Anthranilic Acid [cytosol]
   Genes: 473819.7.841_59.peg or 473819.7.842_61.peg or 473819.7.843_60.peg

406. taurine transport via ABC system, EC 3.6.3.36
   ATP [cytosol] + H2O [cytosol] + Taurine [extracellular space] → ADP [cytosol] + H+ [cytosol] + phosphate [cytosol] + Taurine [cytosol]
   Genes: 6666666.58910.peg.894

407. Predicted glucuronide ABC transporter Troglitazone Glucuronide
   ATP [cytosol] + H2O [cytosol] + Troglitazone Glucuronide [extracellular space] → ADP [cytosol] + H+ [cytosol] + phosphate [cytosol] + Troglitazone Glucuronide [cytosol]
   Genes: 473819.7.841_59.peg or 473819.7.842_61.peg or 473819.7.843_60.peg

408. beta-glucuronidase reaction product export Troglitazone
   Troglitazone [cytosol] → Troglitazone [extracellular space]

409. Tetrahydrofolate secretion
   5,6,7,8-Tetrahydrofolate [cytosol] → 5,6,7,8-Tetrahydrofolate [extracellular space]

410. thiamine transport via ABC system
   ATP [cytosol] + H2O [cytosol] + Thiamin [extracellular space] → ADP [cytosol] + H+ [cytosol] + phosphate [cytosol] + Thiamin [cytosol]
   Genes: 473819.7.1338_24.peg

411. L-threonine reversible transport via proton symport
   H+ [extracellular space] + L-threonine [extracellular space] ⇌ H+ [cytosol] + L-threonine [cytosol]

412. beta-glucuronidase reaction product export thiomethyl-sulphoxide-conjugate-acetaminophen
   thiomethyl-sulphoxide-conjugate-acetaminophen [cytosol] → thiomethyl-sulphoxide-conjugate-acetaminophen [extracellular space]

413. beta-glucuronidase reaction product export Tolfenamic Acid 1A
   Tolfenamic Acid 1A [cytosol] → Tolfenamic Acid 1A [extracellular space]

414. beta-glucuronidase reaction product export Tolfenamic Acid 1B
   Tolfenamic Acid 1B [cytosol] → Tolfenamic Acid 1B [extracellular space]

415. beta-glucuronidase reaction product export Tolfenamic Acid 1X
   Tolfenamic Acid 1X [cytosol] → Tolfenamic Acid 1X [extracellular space]

416. beta-glucuronidase reaction product export Tolfenamic Acid 2A
   Tolfenamic Acid 2A [cytosol] → Tolfenamic Acid 2A [extracellular space]

417. beta-glucuronidase reaction product export Tolfenamic Acid 2
   Tolfenamic Acid 2 [cytosol] → Tolfenamic Acid 2 [extracellular space]

418. beta-glucuronidase reaction product export Tolfenamic Acid 3
   Tolfenamic Acid 3 [cytosol] → Tolfenamic Acid 3 [extracellular space]

419. beta-glucuronidase reaction product export Tolfenamic Acid 4
   Tolfenamic Acid 4 [cytosol] → Tolfenamic Acid 4 [extracellular space]

420. Predicted glucuronide ABC transporter N-(2-Hydroxymethyl-3-Chlorophenyl)-Anthranilic Acid
   ATP [cytosol] + H2O [cytosol] + N-(2-Hydroxymethyl-3-Chlorophenyl)-Anthranilic Acid [extracellular space] → ADP [cytosol] + H+ [cytosol] + phosphate [cytosol] + N-(2-Hydroxymethyl-3-Chlorophenyl)-Anthranilic Acid [cytosol]
   Genes: 473819.7.841_59.peg or 473819.7.842_61.peg or 473819.7.843_60.peg

421. Predicted glucuronide ABC transporter N-(2-Hydroxymethyl-3-Chloro-4-Hydroxyphenyl)-Anthranilic Acid
   ATP [cytosol] + H2O [cytosol] + N-(2-Hydroxymethyl-3-Chloro-4-Hydroxyphenyl)-Anthranilic Acid [extracellular space] → ADP [cytosol] + H+ [cytosol] + phosphate [cytosol] + N-(2-Hydroxymethyl-3-Chloro-4-Hydroxyphenyl)-Anthranilic Acid [cytosol]
   Genes: 473819.7.841_59.peg or 473819.7.842_61.peg or 473819.7.843_60.peg

422. Predicted glucuronide ABC transporter N-(2-Formyl-3-Chlorophenyl) Anthranilic Acid
   ATP [cytosol] + H2O [cytosol] + N-(2-Formyl-3-Chlorophenyl) Anthranilic Acid [extracellular space] → ADP [cytosol] + H+ [cytosol] + phosphate [cytosol] + N-(2-Formyl-3-Chlorophenyl) Anthranilic Acid [cytosol]
   Genes: 473819.7.841_59.peg or 473819.7.842_61.peg or 473819.7.843_60.peg

423. Predicted glucuronide ABC transporter Tolfenamic Acid M4A
   ATP [cytosol] + H2O [cytosol] + Tolfenamic Acid M4A [extracellular space] → ADP [cytosol] + H+ [cytosol] + phosphate [cytosol] + Tolfenamic Acid M4A [cytosol]
   Genes: 473819.7.841_59.peg or 473819.7.842_61.peg or 473819.7.843_60.peg

424. Predicted glucuronide ABC transporter N-(2-Methyl-3- Chloro-4-Hydroxyphenyl)-Anthranilic Acid
   ATP [cytosol] + H2O [cytosol] + N-(2-Methyl-3- Chloro-4-Hydroxyphenyl)-Anthranilic Acid [extracellular space] → ADP [cytosol] + H+ [cytosol] + phosphate [cytosol] + N-(2-Methyl-3- Chloro-4-Hydroxyphenyl)-Anthranilic Acid [cytosol]
   Genes: 473819.7.841_59.peg or 473819.7.842_61.peg or 473819.7.843_60.peg

425. Predicted glucuronide ABC transporter Tolfenamic Acid M5A
   ATP [cytosol] + H2O [cytosol] + Tolfenamic Acid M5A [extracellular space] → ADP [cytosol] + H+ [cytosol] + phosphate [cytosol] + Tolfenamic Acid M5A [cytosol]
   Genes: 473819.7.841_59.peg or 473819.7.842_61.peg or 473819.7.843_60.peg

426. Predicted glucuronide ABC transporter Tolfenamic Acid M5B
   ATP [cytosol] + H2O [cytosol] + Tolfenamic Acid M5B [extracellular space] → ADP [cytosol] + H+ [cytosol] + phosphate [cytosol] + Tolfenamic Acid M5B [cytosol]
   Genes: 473819.7.841_59.peg or 473819.7.842_61.peg or 473819.7.843_60.peg

427. Predicted glucuronide ABC transporter N-(2-Carboxy-3-Chlorophenyl)-Anthranilic Acid
   ATP [cytosol] + H2O [cytosol] + N-(2-Carboxy-3-Chlorophenyl)-Anthranilic Acid [extracellular space] → ADP [cytosol] + H+ [cytosol] + phosphate [cytosol] + N-(2-Carboxy-3-Chlorophenyl)-Anthranilic Acid [cytosol]
   Genes: 473819.7.841_59.peg or 473819.7.842_61.peg or 473819.7.843_60.peg

428. Predicted glucuronide ABC transporter N-(2-Methyl-3-Chloro-4-Metoxyphenyl)-Anthranilic Acid
   ATP [cytosol] + H2O [cytosol] + N-(2-Methyl-3-Chloro-4-Metoxyphenyl)-Anthranilic Acid [extracellular space] → ADP [cytosol] + H+ [cytosol] + phosphate [cytosol] + N-(2-Methyl-3-Chloro-4-Metoxyphenyl)-Anthranilic Acid [cytosol]
   Genes: 473819.7.841_59.peg or 473819.7.842_61.peg or 473819.7.843_60.peg

429. beta-glucuronidase reaction product export Tolfenamic Acid
   Tolfenamic Acid [cytosol] → Tolfenamic Acid [extracellular space]

430. Predicted glucuronide ABC transporter Telmisartan Glucuronide
   ATP [cytosol] + H2O [cytosol] + Telmisartan Glucuronide [extracellular space] → ADP [cytosol] + H+ [cytosol] + phosphate [cytosol] + Telmisartan Glucuronide [cytosol]
   Genes: 473819.7.841_59.peg or 473819.7.842_61.peg or 473819.7.843_60.peg

431. beta-glucuronidase reaction product export Telmisartan
   Telmisartan [cytosol] → Telmisartan [extracellular space]

432. beta-glucuronidase reaction product export thiomethyl-conjugate-acetaminophen
   thiomethyl-conjugate-acetaminophen [cytosol] → thiomethyl-conjugate-acetaminophen [extracellular space]

433. Predicted glucuronide ABC transporter Tolcapone N-Acetyl Amino Glucuronide
   ATP [cytosol] + H2O [cytosol] + Tolcapone N-Acetyl Amino Glucuronide [extracellular space] → ADP [cytosol] + H+ [cytosol] + phosphate [cytosol] + Tolcapone N-Acetyl Amino Glucuronide [cytosol]
   Genes: 473819.7.841_59.peg or 473819.7.842_61.peg or 473819.7.843_60.peg

434. beta-glucuronidase reaction product export Tolcapone N-Acetyl Amino Metabolite
   Tolcapone N-Acetyl Amino Metabolite [cytosol] → Tolcapone N-Acetyl Amino Metabolite [extracellular space]

435. Predicted glucuronide ABC transporter Tolcapone Amine Glucuronide
   ATP [cytosol] + H2O [cytosol] + Tolcapone Amine Glucuronide [extracellular space] → ADP [cytosol] + H+ [cytosol] + phosphate [cytosol] + Tolcapone Amine Glucuronide [cytosol]
   Genes: 473819.7.841_59.peg or 473819.7.842_61.peg or 473819.7.843_60.peg

436. beta-glucuronidase reaction product export Tolcapone Amine Derivative
   Tolcapone Amine Derivative [cytosol] → Tolcapone Amine Derivative [extracellular space]

437. Predicted glucuronide ABC transporter Tolcapone 3-Beta-D-Glucuronide
   ATP [cytosol] + H2O [cytosol] + Tolcapone 3-Beta-D-Glucuronide [extracellular space] → ADP [cytosol] + H+ [cytosol] + phosphate [cytosol] + Tolcapone 3-Beta-D-Glucuronide [cytosol]
   Genes: 473819.7.841_59.peg or 473819.7.842_61.peg or 473819.7.843_60.peg

438. beta-glucuronidase reaction product export Tolcapone?è
   Tolcapone [cytosol] → Tolcapone [extracellular space]

439. beta-glucuronidase reaction product export Tempol Hydroxylamine
   Tempol Hydroxylamine [cytosol] → Tempol Hydroxylamine [extracellular space]

440. Predicted glucuronide ABC transporter Tempol 1-O-Glucuronide And 4-O-Glucoside
   ATP [cytosol] + H2O [cytosol] + Tempol 1-O-Glucuronide And 4-O-Glucoside [extracellular space] → ADP [cytosol] + H+ [cytosol] + phosphate [cytosol] + Tempol 1-O-Glucuronide And 4-O-Glucoside [cytosol]
   Genes: 473819.7.841_59.peg or 473819.7.842_61.peg or 473819.7.843_60.peg

441. Predicted glucuronide ABC transporter Tempol 4-O-Glucuronide
   ATP [cytosol] + H2O [cytosol] + Tempol 4-O-Glucuronide [extracellular space] → ADP [cytosol] + H+ [cytosol] + phosphate [cytosol] + Tempol 4-O-Glucuronide [cytosol]
   Genes: 473819.7.841_59.peg or 473819.7.842_61.peg or 473819.7.843_60.peg

442. beta-glucuronidase reaction product export Tempol 4-O-Glucoside
   Tempol 4-O-Glucoside [cytosol] → Tempol 4-O-Glucoside [extracellular space]

443. trehalose transport via PEP:Pyr PTS, EC 2.7.1.69
   Phosphoenolpyruvate [cytosol] + Trehalose [extracellular space] → Pyruvate [cytosol] + alpha,alpha-Trehalose 6-phosphate [cytosol]
   Genes: 6666666.58910.peg.478

444. L-tryptophan reversible transport via proton symport
   H+ [extracellular space] + L-tryptophan [extracellular space] ⇌ H+ [cytosol] + L-tryptophan [cytosol]
   Genes: 473819.7.591_17.peg

445. Predicted glucuronide ABC transporter thiomethyl-sulphoxide-acetaminophen-glucuronide
   ATP [cytosol] + H2O [cytosol] + thiomethyl-sulphoxide-acetaminophen-glucuronide [extracellular space] → ADP [cytosol] + H+ [cytosol] + phosphate [cytosol] + thiomethyl-sulphoxide-acetaminophen-glucuronide [cytosol]
   Genes: 473819.7.841_59.peg or 473819.7.842_61.peg or 473819.7.843_60.peg

446. thiosulfate transport via ABC system, EC 3.6.3.25
   ATP [cytosol] + H2O [cytosol] + thiosulfate(2-) [extracellular space] → ADP [cytosol] + H+ [cytosol] + phosphate [cytosol] + thiosulfate(2-) [cytosol]
   Genes: 6666666.58910.peg.446

447. L-tyrosine reversible transport via proton symport
   H+ [extracellular space] + L-tyrosine [extracellular space] ⇌ H+ [cytosol] + L-tyrosine [cytosol]
   Genes: 473819.7.591_17.peg

448. Urea Transport via Facilitate Diffusion
   Urea [extracellular space] ⇌ Urea [cytosol]

449. L-valine transport via ABC system
   ATP [cytosol] + H2O [cytosol] + L-valine [extracellular space] → ADP [cytosol] + H+ [cytosol] + phosphate [cytosol] + L-valine [cytosol]
   Genes: 473819.7.131_24.peg or 473819.7.132_25.peg or 473819.7.133_26.peg or 473819.7.134_23.peg or 473819.7.135_22.peg or 473819.7.625_22.peg or 473819.7.627_24.peg or 473819.7.628_25.peg or 473819.7.629_26.peg or 473819.7.630_23.peg

450. L-valine reversible transport via proton symport
   H+ [extracellular space] + L-valine [extracellular space] ⇌ H+ [cytosol] + L-valine [cytosol]
   Genes: 6666666.58910.peg.2093

451. xanthine transport in via proton symport
   H+ [extracellular space] + Xanthine [extracellular space] ⇌ H+ [cytosol] + Xanthine [cytosol]
   Genes: 473819.7.1900.peg

452. D-xylose transport via ABC system
   ATP [cytosol] + H2O [cytosol] + aldehydo-D-xylose [extracellular space] → ADP [cytosol] + H+ [cytosol] + phosphate [cytosol] + aldehydo-D-xylose [cytosol]

453. D-Xylose Reversible Transport
   aldehydo-D-xylose [extracellular space] ⇌ aldehydo-D-xylose [cytosol]
   Genes: 6666666.58910.peg.846

454. Major Facilitator(MFS) TCDB:2.A.1.14.6
   Chloride [extracellular space] ⇌ Chloride [cytosol]
   Genes: 6666666.58910.peg.641 or 6666666.58910.peg.896

455. 7-Aminoclonazepam transport, reversible, hypothetical reaction
   7-Aminoclonazepam [extracellular space] ⇌ 7-Aminoclonazepam [cytosol]

456. 7-Amino Nitrozepam transport, reversible, hypothetical reaction
   7-Amino Nitrozepam [extracellular space] ⇌ 7-Amino Nitrozepam [cytosol]

457. Clonazepam transport, reversible, hypothetical reaction
   Clonazepam [extracellular space] ⇌ Clonazepam [cytosol]

458. Transport of 1,4-Dihydroxy-2-naphthoate, hypothetical reaction
   1,4-Dihydroxy-2-naphthoate [extracellular space] ⇌ 1,4-Dihydroxy-2-naphthoate [cytosol]

459. Nitrosochloramphenicol transport, reversible, hypothetical reaction
   Nitrosochloramphenicol [extracellular space] ⇌ Nitrosochloramphenicol [cytosol]

460. Nitrazepam transport, reversible, hypothetical reaction
   Nitrazepam, Benzalin, Neozepam [extracellular space] ⇌ Nitrazepam, Benzalin, Neozepam [cytosol]

461. 4-aminobutyrate reversible transport in via proton symport, irreversible
   4-Aminobutanoate [extracellular space] + H+ [extracellular space] → 4-Aminobutanoate [cytosol] + H+ [cytosol]

462. 4-aminobutyrate/glutamate antiport
   4-Aminobutanoate [cytosol] + L-glutamate [extracellular space] ⇌ 4-Aminobutanoate [extracellular space] + L-glutamate [cytosol]
   Genes: 6666666.58910.peg.1233

463. beta-glucuronidase reaction product export Chloramphenicol
   Chloramphenicol [cytosol] → Chloramphenicol [extracellular space]

464. Chloramphenicol transport, reversible, hypothetical reaction
   Chloramphenicol [extracellular space] ⇌ Chloramphenicol [cytosol]

465. Copper transport via ABC system, EC 3.6.3.4
   ATP [cytosol] + Cu2+ [extracellular space] + H2O [cytosol] → ADP [cytosol] + Cu2+ [cytosol] + H+ [cytosol] + phosphate [cytosol]
   Genes: 6666666.58910.peg.1000 or 6666666.58910.peg.1224 or 6666666.58910.peg.672

466. Copper export via ATPase, EC 3.6.3, 3.6.3.4
   ATP [cytosol] + Cu2+ [cytosol] + H2O [cytosol] → ADP [cytosol] + Cu2+ [extracellular space] + H+ [cytosol] + phosphate [cytosol]
   Genes: 6666666.58910.peg.1000 or 6666666.58910.peg.1224 or 6666666.58910.peg.672

467. Predicted glucuronide ABC transporter Hesperetin 3-O-Glucuronide (Aglycone Of Hesperidin)
   ATP [cytosol] + H2O [cytosol] + Hesperetin 3-O-Glucuronide (Aglycone Of Hesperidin) [extracellular space] → ADP [cytosol] + H+ [cytosol] + Hesperetin 3-O-Glucuronide (Aglycone Of Hesperidin) [cytosol] + phosphate [cytosol]
   Genes: 473819.7.841_59.peg or 473819.7.842_61.peg or 473819.7.843_60.peg

468. beta-glucuronidase reaction product export Hesperetin 3-O-Glucuronide (Aglycone Of Hesperidin)
   Hesperetin 3-O-Glucuronide (Aglycone Of Hesperidin) [cytosol] → Hesperetin 3-O-Glucuronide (Aglycone Of Hesperidin) [extracellular space]

469. Predicted glucuronide ABC transporter Hesperetin 7-O-Glucuronide (Aglycone Of Hesperidin)
   ATP [cytosol] + H2O [cytosol] + Hesperetin 7-O-Glucuronide (Aglycone Of Hesperidin) [extracellular space] → ADP [cytosol] + H+ [cytosol] + Hesperetin 7-O-Glucuronide (Aglycone Of Hesperidin) [cytosol] + phosphate [cytosol]
   Genes: 473819.7.841_59.peg or 473819.7.842_61.peg or 473819.7.843_60.peg

470. beta-glucuronidase reaction product export Hesperetin 7-O-Glucuronide (Aglycone Of Hesperidin)
   Hesperetin 7-O-Glucuronide (Aglycone Of Hesperidin) [cytosol] → Hesperetin 7-O-Glucuronide (Aglycone Of Hesperidin) [extracellular space]

471. magnesium transport via ABC system, EC 3.6.3.2
   ATP [cytosol] + H2O [cytosol] + magnesium [extracellular space] → ADP [cytosol] + H+ [cytosol] + magnesium [cytosol] + phosphate [cytosol]

472. magnesium transport in/out via permease (no H+)
   magnesium [cytosol] ⇌ magnesium [extracellular space]
   Genes: 6666666.58910.peg.1742

473. D-ribose transport out via ABC system
   ATP [cytosol] + H2O [cytosol] + D-ribose [cytosol] → ADP [cytosol] + H+ [cytosol] + phosphate [cytosol] + D-ribose [extracellular space]
   Genes: 6666666.58910.peg.559 and 6666666.58910.peg.863 and (6666666.58910.peg.864 or 6666666.58910.peg.560) and 6666666.58910.peg.558

474. D-ribose transport via ABC system, EC 3.6.3.17
   ATP [cytosol] + H2O [cytosol] + D-ribose [extracellular space] → ADP [cytosol] + H+ [cytosol] + phosphate [cytosol] + D-ribose [cytosol]
   Genes: 6666666.58910.peg.559 and 6666666.58910.peg.863 and (6666666.58910.peg.864 or 6666666.58910.peg.560) and 6666666.58910.peg.558

475. sulfate transport in via proton symport
   H+ [extracellular space] + sulfate [extracellular space] ⇌ H+ [cytosol] + sulfate [cytosol]

476. Active Transport
   ATP [cytosol] + H2O [cytosol] + sulfate [cytosol] → ADP [cytosol] + H+ [cytosol] + phosphate [cytosol] + sulfate [extracellular space]
   Genes: 6666666.58910.peg.446

477. Predicted glucuronide ABC transporter N-(2-Methyl-3-Chloro-5-Hydroxyphenyl)-Anthranilic Acid
   ATP [cytosol] + H2O [cytosol] + N-(2-Methyl-3-Chloro-5-Hydroxyphenyl)-Anthranilic Acid [extracellular space] → ADP [cytosol] + H+ [cytosol] + phosphate [cytosol] + N-(2-Methyl-3-Chloro-5-Hydroxyphenyl)-Anthranilic Acid [cytosol]
   Genes: 473819.7.841_59.peg or 473819.7.842_61.peg or 473819.7.843_60.peg

478. beta-glucuronidase reaction product export N-(2-Methyl-3-Chloro-5-Hydroxyphenyl)-Anthranilic Acid
   N-(2-Methyl-3-Chloro-5-Hydroxyphenyl)-Anthranilic Acid [cytosol] → N-(2-Methyl-3-Chloro-5-Hydroxyphenyl)-Anthranilic Acid [extracellular space]